One subsystem of modelKMX_BGL (edkerk/pcSecYeastSpecies), a genome-scale metabolic model of an organism or community that the file does not name: 21465 reactions and 269 genes (part 45 of 97).
The model file names no subsystems; reactions are grouped by the subsystem or pathway that their identifiers have in BiGG, VMH, KEGG or MetaCyc, so a group may be only a fragment of its pathway.

8087. r_1001_2_fwd_complex_formation
   KLMA_20202_folding [cell envelope] => r 1001 2 fwd complex [cytoplasm]

8088. r_1001_2_rvs_complex_formation
   KLMA_20202_folding [cell envelope] => r 1001 2 rvs complex [cytoplasm]

8089. KLMA_20208_Post_translation_PSTA_sec_BIP_NEFS_complex
   11 ATP [cytoplasm] + 11 H2O [cytoplasm] + KLMA 20208 translocate 3 [cytoplasm] => 11 H+ [cytoplasm] + 11 ADP [cytoplasm] + 11 phosphate [cytoplasm] + KLMA_20208 [endoplasmic reticulum]

8090. KLMA_20208_ERADM_sec_Sbh1p_Sss1p_Ssh1p_Cdc48p_Ubx2p_Ufd1p_Npl4p_complex
   8 Ubiquitin for Transfer [cytoplasm] + KLMA_20208_misf_G5 [endoplasmic reticulum] => 8 Ubiquitin [cytoplasm] + KLMA 20208 misf G6 [cytoplasm]

8091. KLMA 20208 mature GLER COPI formation Arf1p Gea1p Gea2p Rer1p Erd2p Cop1p Sec26p Sec27p Sec21p Ret2p Sec28p Ret3p
   2 H2O [cytoplasm] + 2 GTP [cytoplasm] + KLMA 20208 mature[Golgi] [Golgi] => 2 H+ [cytoplasm] + 2 phosphate [cytoplasm] + 2 GDP [cytoplasm] + KLMA 20208 mature COPI G1 [cytoplasm]

8092. KLMA 20208 mature GLER COPI uncoating and fission Rer1p Ret2p Cop1p Sec27p Sec21p Bet1p
   KLMA 20208 mature COPI G1 [cytoplasm] => KLMA_20208_mature [endoplasmic reticulum]

8093. KLMA_20208_mature_GLER3_final demand
   KLMA_20208_mature [endoplasmic reticulum] => KLMA_20208_folding [endoplasmic reticulum membrane]

8094. r_0350_complex_formation
   KLMA_20208_folding [endoplasmic reticulum membrane] => r 0350 complex [cytoplasm]

8095. r_0352_complex_formation
   KLMA_20208_folding [endoplasmic reticulum membrane] => r 0352 complex [cytoplasm]

8096. r_1128_complex_formation
   KLMA_20208_folding [endoplasmic reticulum membrane] => r 1128 complex [cytoplasm]

8097. KLMA_20221 Signal peptidase
   H2O [cytoplasm] + KLMA 20221 translocate 3 [cytoplasm] => KLMA_20221 [endoplasmic reticulum] + KLMA_20221_sp [endoplasmic reticulum]

8098. KLMA_20221_export sp to cytosol
   KLMA_20221_sp [endoplasmic reticulum] => KLMA 20221 sp [cytoplasm]

8099. KLMA_20221_M9_Survaliancecplx formation of misfoled protein_Yos9p_Hrd1p_Hrd3p
   8 Ubiquitin for Transfer [cytoplasm] + KLMA_20221_M9_misf_G5 [endoplasmic reticulum] => 8 Ubiquitin [cytoplasm] + KLMA 20221 M9 misf G6 [cytoplasm]

8100. KLMA 20221 M9 ERAD sec Dsk2p Rad23p Png1p Uba1p complex
   KLMA 20221 M9 misf G6 [cytoplasm] => 4 N-acetyl-alpha-D-glucosamine 1-phosphate [cytoplasm] + 14 D-mannose [endoplasmic reticulum] + KLMA 20221 misfolding [cytoplasm]

8101. KLMA 20221 M8 GNG G4 mature LDSV Arf1p Sec3p Sec5p Sec6p Sec8p Sec10p Sec15p Exo70p Exo84p Sec4p Chc1p Clc1p
   H2O [cytoplasm] + GTP [cytoplasm] + KLMA 20221 M8 GNG G4 mature[Golgi] [Golgi] => H+ [cytoplasm] + phosphate [cytoplasm] + GDP [cytoplasm] + KLMA_20221_folding [cell envelope]

8102. r_1394_7_fwd_complex_formation
   KLMA_20221_folding [cell envelope] => r 1394 7 fwd complex [cytoplasm]

8103. r_1394_7_rvs_complex_formation
   KLMA_20221_folding [cell envelope] => r 1394 7 rvs complex [cytoplasm]

8104. r_1396_3_complex_formation
   KLMA_20221_folding [cell envelope] => r 1396 3 complex [cytoplasm]

8105. r_1404_3_complex_formation
   KLMA_20221_folding [cell envelope] => r 1404 3 complex [cytoplasm]

8106. Importing KLMA_20243 into m
   KLMA 20243 peptide [cytoplasm] => KLMA 20243 peptide [mitochondrion]

8107. export KLMA_20243 subunit from m
   KLMA 20243 subunit [mitochondrion] => KLMA 20243 subunit [cytoplasm]

8108. Importing KLMA_20244 into mm
   KLMA 20244 peptide [cytoplasm] => KLMA_20244_peptide [mitochondrial membrane]

8109. export KLMA_20244 subunit from mm
   KLMA_20244_subunit [mitochondrial membrane] => KLMA 20244 subunit [cytoplasm]

8110. KLMA_20258_Post_translation_PSTA_sec_BIP_NEFS_complex
   13 ATP [cytoplasm] + 13 H2O [cytoplasm] + KLMA 20258 translocate 3 [cytoplasm] => 13 H+ [cytoplasm] + 13 ADP [cytoplasm] + 13 phosphate [cytoplasm] + KLMA_20258 [endoplasmic reticulum]

8111. KLMA_20258_Survaliancecplx formation of misfoled protein_Yos9p_Hrd1p_Hrd3p
   8 Ubiquitin for Transfer [cytoplasm] + KLMA_20258_misf_G5 [endoplasmic reticulum] => 8 Ubiquitin [cytoplasm] + KLMA 20258 misf G6 [cytoplasm]

8112. KLMA 20258 mature LDSV Arf1p Sec3p Sec5p Sec6p Sec8p Sec10p Sec15p Exo70p Exo84p Sec4p Chc1p Clc1p
   H2O [cytoplasm] + GTP [cytoplasm] + KLMA 20258 mature[Golgi] [Golgi] => H+ [cytoplasm] + phosphate [cytoplasm] + GDP [cytoplasm] + KLMA_20258_folding [cell envelope]

8113. r_1341_1_fwd_complex_formation
   KLMA_20258_folding [cell envelope] => r 1341 1 fwd complex [cytoplasm]

8114. r_1341_1_rvs_complex_formation
   KLMA_20258_folding [cell envelope] => r 1341 1 rvs complex [cytoplasm]

8115. r_1372_1_fwd_complex_formation
   KLMA_20258_folding [cell envelope] => r 1372 1 fwd complex [cytoplasm]

8116. r_1372_1_rvs_complex_formation
   KLMA_20258_folding [cell envelope] => r 1372 1 rvs complex [cytoplasm]

8117. r_1389_1_fwd_complex_formation
   KLMA_20258_folding [cell envelope] => r 1389 1 fwd complex [cytoplasm]

8118. r_1389_1_rvs_complex_formation
   KLMA_20258_folding [cell envelope] => r 1389 1 rvs complex [cytoplasm]

8119. r_1478_8_fwd_complex_formation
   KLMA_20258_folding [cell envelope] => r 1478 8 fwd complex [cytoplasm]

8120. r_1478_8_rvs_complex_formation
   KLMA_20258_folding [cell envelope] => r 1478 8 rvs complex [cytoplasm]

8121. KLMA_20262_Post_translation_PSTA_sec_BIP_NEFS_complex
   7 ATP [cytoplasm] + 7 H2O [cytoplasm] + KLMA 20262 translocate 3 [cytoplasm] => 7 H+ [cytoplasm] + 7 ADP [cytoplasm] + 7 phosphate [cytoplasm] + KLMA_20262 [endoplasmic reticulum]

8122. KLMA_20262_Survaliancecplx formation of misfoled protein_Yos9p_Hrd1p_Hrd3p
   8 Ubiquitin for Transfer [cytoplasm] + KLMA_20262_misf_G5 [endoplasmic reticulum] => 8 Ubiquitin [cytoplasm] + KLMA 20262 misf G6 [cytoplasm]

8123. KLMA 20262 mature LDSV Arf1p Sec3p Sec5p Sec6p Sec8p Sec10p Sec15p Exo70p Exo84p Sec4p Chc1p Clc1p
   H2O [cytoplasm] + GTP [cytoplasm] + KLMA 20262 mature[Golgi] [Golgi] => H+ [cytoplasm] + phosphate [cytoplasm] + GDP [cytoplasm] + KLMA_20262_folding [cell envelope]

8124. r_0632_complex_formation
   KLMA_20262_folding [cell envelope] => r 0632 complex [cytoplasm]

8125. r_0633_complex_formation
   KLMA_20262_folding [cell envelope] => r 0633 complex [cytoplasm]

8126. Importing KLMA_20263 into p
   KLMA 20263 peptide [cytoplasm] => KLMA 20263 peptide [peroxisome]

8127. export KLMA_20263 subunit from p
   KLMA 20263 subunit [peroxisome] => KLMA 20263 subunit [cytoplasm]

8128. KLMA_20272 Signal peptidase
   H2O [cytoplasm] + KLMA 20272 translocate 3 [cytoplasm] => KLMA_20272 [endoplasmic reticulum] + KLMA_20272_sp [endoplasmic reticulum]

8129. KLMA_20272_OG_EROG_Pmt2p_Pmt5p_Pmt1p_Pmt6p_Pmt4p_Pmt3p_complex ER O-glycosylation
   dolichyl D-mannosyl phosphate [endoplasmic reticulum] + KLMA_20272 [endoplasmic reticulum] => dolichyl phosphate[endoplasmic reticulum] + KLMA_20272_OG_M1 [endoplasmic reticulum]

8130. KLMA_20272_export sp to cytosol
   KLMA_20272_sp [endoplasmic reticulum] => KLMA 20272 sp [cytoplasm]

8131. KLMA_20272_OG_M1_M9_Survaliancecplx formation of misfoled protein_Yos9p_Hrd1p_Hrd3p
   8 Ubiquitin for Transfer [cytoplasm] + KLMA_20272_OG_M1_M9_misf_G5 [endoplasmic reticulum] => 8 Ubiquitin [cytoplasm] + KLMA 20272 OG M1 M9 misf G6 [cytoplasm]

8132. KLMA 20272 OG M1 M9 ERAD sec Dsk2p Rad23p Png1p Uba1p complex
   KLMA 20272 OG M1 M9 misf G6 [cytoplasm] => 6 N-acetyl-alpha-D-glucosamine 1-phosphate [cytoplasm] + 22 D-mannose [endoplasmic reticulum] + KLMA 20272 misfolding [cytoplasm]

8133. KLMA 20272 OG M1 M8 GNG G4 GOG G2 mature GLER COPI formation Arf1p Gea1p Gea2p Rer1p Erd2p Cop1p Sec26p Sec27p Sec21p Ret2p Sec28p Ret3p
   2 H2O [cytoplasm] + 2 GTP [cytoplasm] + KLMA 20272 OG M1 M8 GNG G4 GOG G2 mature[Golgi] [Golgi] => 2 H+ [cytoplasm] + 2 phosphate [cytoplasm] + 2 GDP [cytoplasm] + KLMA 20272 OG M1 M8 GNG G4 GOG G2 mature COPI G1 [cytoplasm]

8134. KLMA 20272 OG M1 M8 GNG G4 GOG G2 mature GLER COPI uncoating and fission Rer1p Ret2p Cop1p Sec27p Sec21p Bet1p
   KLMA 20272 OG M1 M8 GNG G4 GOG G2 mature COPI G1 [cytoplasm] => KLMA_20272_mature [endoplasmic reticulum]

8135. Importing KLMA_20278 into m
   KLMA 20278 peptide [cytoplasm] => KLMA 20278 peptide [mitochondrion]

8136. export KLMA_20278 subunit from m
   KLMA 20278 subunit [mitochondrion] => KLMA 20278 subunit [cytoplasm]

8137. KLMA_20284 Signal peptidase
   H2O [cytoplasm] + KLMA 20284 translocate 3 [cytoplasm] => KLMA_20284 [endoplasmic reticulum] + KLMA_20284_sp [endoplasmic reticulum]

8138. KLMA_20284_export sp to cytosol
   KLMA_20284_sp [endoplasmic reticulum] => KLMA 20284 sp [cytoplasm]

8139. KLMA_20284_M9_Survaliancecplx formation of misfoled protein_Yos9p_Hrd1p_Hrd3p
   8 Ubiquitin for Transfer [cytoplasm] + KLMA_20284_M9_misf_G5 [endoplasmic reticulum] => 8 Ubiquitin [cytoplasm] + KLMA 20284 M9 misf G6 [cytoplasm]

8140. KLMA 20284 M9 ERAD sec Dsk2p Rad23p Png1p Uba1p complex
   KLMA 20284 M9 misf G6 [cytoplasm] => 2 N-acetyl-alpha-D-glucosamine 1-phosphate [cytoplasm] + 7 D-mannose [endoplasmic reticulum] + KLMA 20284 misfolding [cytoplasm]

8141. KLMA 20284 M8 GNG G4 mature LDSV Arf1p Sec3p Sec5p Sec6p Sec8p Sec10p Sec15p Exo70p Exo84p Sec4p Chc1p Clc1p
   H2O [cytoplasm] + GTP [cytoplasm] + KLMA 20284 M8 GNG G4 mature[Golgi] [Golgi] => H+ [cytoplasm] + phosphate [cytoplasm] + GDP [cytoplasm] + KLMA_20284_folding [cell envelope]

8142. r_1310_5_fwd_complex_formation
   KLMA_20284_folding [cell envelope] => r 1310 5 fwd complex [cytoplasm]

8143. r_1310_5_rvs_complex_formation
   KLMA_20284_folding [cell envelope] => r 1310 5 rvs complex [cytoplasm]

8144. r_1360_5_fwd_complex_formation
   KLMA_20284_folding [cell envelope] => r 1360 5 fwd complex [cytoplasm]

8145. r_1360_5_rvs_complex_formation
   KLMA_20284_folding [cell envelope] => r 1360 5 rvs complex [cytoplasm]

8146. r_1478_10_fwd_complex_formation
   KLMA_20284_folding [cell envelope] => r 1478 10 fwd complex [cytoplasm]

8147. r_1478_10_rvs_complex_formation
   KLMA_20284_folding [cell envelope] => r 1478 10 rvs complex [cytoplasm]

8148. KLMA_20308_Post_translation_PSTA_sec_BIP_NEFS_complex
   9 ATP [cytoplasm] + 9 H2O [cytoplasm] + KLMA 20308 translocate 3 [cytoplasm] => 9 H+ [cytoplasm] + 9 ADP [cytoplasm] + 9 phosphate [cytoplasm] + KLMA_20308 [endoplasmic reticulum]

8149. KLMA_20308_ERADM_sec_Sbh1p_Sss1p_Ssh1p_Cdc48p_Ubx2p_Ufd1p_Npl4p_complex
   8 Ubiquitin for Transfer [cytoplasm] + KLMA_20308_misf_G5 [endoplasmic reticulum] => 8 Ubiquitin [cytoplasm] + KLMA 20308 misf G6 [cytoplasm]

8150. KLMA 20308 mature GLER COPI formation Arf1p Gea1p Gea2p Rer1p Erd2p Cop1p Sec26p Sec27p Sec21p Ret2p Sec28p Ret3p
   2 H2O [cytoplasm] + 2 GTP [cytoplasm] + KLMA 20308 mature[Golgi] [Golgi] => 2 H+ [cytoplasm] + 2 phosphate [cytoplasm] + 2 GDP [cytoplasm] + KLMA 20308 mature COPI G1 [cytoplasm]

8151. KLMA 20308 mature GLER COPI uncoating and fission Rer1p Ret2p Cop1p Sec27p Sec21p Bet1p
   KLMA 20308 mature COPI G1 [cytoplasm] => KLMA_20308_mature [endoplasmic reticulum]

8152. KLMA_20319 Signal peptidase
   H2O [cytoplasm] + KLMA 20319 translocate 3 [cytoplasm] => KLMA_20319 [endoplasmic reticulum] + KLMA_20319_sp [endoplasmic reticulum]

8153. KLMA_20319_export sp to cytosol
   KLMA_20319_sp [endoplasmic reticulum] => KLMA 20319 sp [cytoplasm]

8154. KLMA 20319 M9 ERADM sec Sbh1p Sss1p Ssh1p Cdc48p Ubx2p Ufd1p Npl4p complex
   8 Ubiquitin for Transfer [cytoplasm] + KLMA_20319_M9_misf_G5 [endoplasmic reticulum] => 8 Ubiquitin [cytoplasm] + KLMA 20319 M9 misf G6 [cytoplasm]

8155. KLMA 20319 M9 ERAD sec Dsk2p Rad23p Png1p Uba1p complex
   KLMA 20319 M9 misf G6 [cytoplasm] => 2 N-acetyl-alpha-D-glucosamine 1-phosphate [cytoplasm] + 7 D-mannose [endoplasmic reticulum] + KLMA 20319 misfolding [cytoplasm]

8156. KLMA 20319 M8 GNG G4 mature GLER COPI formation Arf1p Gea1p Gea2p Rer1p Erd2p Cop1p Sec26p Sec27p Sec21p Ret2p Sec28p Ret3p
   2 H2O [cytoplasm] + 2 GTP [cytoplasm] + KLMA 20319 M8 GNG G4 mature[Golgi] [Golgi] => 2 H+ [cytoplasm] + 2 phosphate [cytoplasm] + 2 GDP [cytoplasm] + KLMA 20319 M8 GNG G4 mature COPI G1 [cytoplasm]

8157. KLMA 20319 M8 GNG G4 mature GLER COPI uncoating and fission Rer1p Ret2p Cop1p Sec27p Sec21p Bet1p
   KLMA 20319 M8 GNG G4 mature COPI G1 [cytoplasm] => KLMA_20319_mature [endoplasmic reticulum]

8158. KLMA_20323_Post_translation_PSTA_sec_BIP_NEFS_complex
   11 ATP [cytoplasm] + 11 H2O [cytoplasm] + KLMA 20323 translocate 3 [cytoplasm] => 11 H+ [cytoplasm] + 11 ADP [cytoplasm] + 11 phosphate [cytoplasm] + KLMA_20323 [endoplasmic reticulum]

8159. KLMA_20323_Survaliancecplx formation of misfoled protein_Yos9p_Hrd1p_Hrd3p
   8 Ubiquitin for Transfer [cytoplasm] + KLMA_20323_misf_G5 [endoplasmic reticulum] => 8 Ubiquitin [cytoplasm] + KLMA 20323 misf G6 [cytoplasm]

8160. KLMA 20323 mature LDSV Arf1p Sec3p Sec5p Sec6p Sec8p Sec10p Sec15p Exo70p Exo84p Sec4p Chc1p Clc1p
   H2O [cytoplasm] + GTP [cytoplasm] + KLMA 20323 mature[Golgi] [Golgi] => H+ [cytoplasm] + phosphate [cytoplasm] + GDP [cytoplasm] + KLMA_20323_folding [cell envelope]

8161. r_1503_2_fwd_complex_formation
   KLMA_20323_folding [cell envelope] => r 1503 2 fwd complex [cytoplasm]

8162. r_1503_2_rvs_complex_formation
   KLMA_20323_folding [cell envelope] => r 1503 2 rvs complex [cytoplasm]

8163. KLMA_20326_Post_translation_PSTA_sec_BIP_NEFS_complex
   12 ATP [cytoplasm] + 12 H2O [cytoplasm] + KLMA 20326 translocate 3 [cytoplasm] => 12 H+ [cytoplasm] + 12 ADP [cytoplasm] + 12 phosphate [cytoplasm] + KLMA_20326 [endoplasmic reticulum]

8164. KLMA_20326_Survaliancecplx formation of misfoled protein_Yos9p_Hrd1p_Hrd3p
   8 Ubiquitin for Transfer [cytoplasm] + KLMA_20326_misf_G5 [endoplasmic reticulum] => 8 Ubiquitin [cytoplasm] + KLMA 20326 misf G6 [cytoplasm]

8165. KLMA 20326 mature LDSV Arf1p Sec3p Sec5p Sec6p Sec8p Sec10p Sec15p Exo70p Exo84p Sec4p Chc1p Clc1p
   H2O [cytoplasm] + GTP [cytoplasm] + KLMA 20326 mature[Golgi] [Golgi] => H+ [cytoplasm] + phosphate [cytoplasm] + GDP [cytoplasm] + KLMA_20326_folding [cell envelope]

8166. r_1703_6_complex_formation
   KLMA_20326_folding [cell envelope] => r 1703 6 complex [cytoplasm]

8167. Importing KLMA_20351 into m
   KLMA 20351 peptide [cytoplasm] => KLMA 20351 peptide [mitochondrion]

8168. export KLMA_20351 subunit from m
   KLMA 20351 subunit [mitochondrion] => KLMA 20351 subunit [cytoplasm]

8169. KLMA_20366 Signal peptidase
   H2O [cytoplasm] + KLMA 20366 translocate 3 [cytoplasm] => KLMA_20366 [endoplasmic reticulum] + KLMA_20366_sp [endoplasmic reticulum]

8170. KLMA_20366_export sp to cytosol
   KLMA_20366_sp [endoplasmic reticulum] => KLMA 20366 sp [cytoplasm]

8171. KLMA_20366_M9_Survaliancecplx formation of misfoled protein_Yos9p_Hrd1p_Hrd3p
   8 Ubiquitin for Transfer [cytoplasm] + KLMA_20366_M9_misf_G5 [endoplasmic reticulum] => 8 Ubiquitin [cytoplasm] + KLMA 20366 M9 misf G6 [cytoplasm]

8172. KLMA 20366 M9 ERAD sec Dsk2p Rad23p Png1p Uba1p complex
   KLMA 20366 M9 misf G6 [cytoplasm] => 4 N-acetyl-alpha-D-glucosamine 1-phosphate [cytoplasm] + 14 D-mannose [endoplasmic reticulum] + KLMA 20366 misfolding [cytoplasm]

8173. KLMA 20366 M8 GNG G4 mature LDSV Arf1p Sec3p Sec5p Sec6p Sec8p Sec10p Sec15p Exo70p Exo84p Sec4p Chc1p Clc1p
   H2O [cytoplasm] + GTP [cytoplasm] + KLMA 20366 M8 GNG G4 mature[Golgi] [Golgi] => H+ [cytoplasm] + phosphate [cytoplasm] + GDP [cytoplasm] + KLMA_20366_folding [cell envelope]

8174. r_1368_17_complex_formation
   KLMA_20366_folding [cell envelope] => r 1368 17 complex [cytoplasm]

8175. r_1451_8_fwd_complex_formation
   KLMA_20366_folding [cell envelope] => r 1451 8 fwd complex [cytoplasm]

8176. r_1451_8_rvs_complex_formation
   KLMA_20366_folding [cell envelope] => r 1451 8 rvs complex [cytoplasm]

8177. r_1452_12_fwd_complex_formation
   KLMA_20366_folding [cell envelope] => r 1452 12 fwd complex [cytoplasm]

8178. r_1452_12_rvs_complex_formation
   KLMA_20366_folding [cell envelope] => r 1452 12 rvs complex [cytoplasm]

8179. r_1453_14_fwd_complex_formation
   KLMA_20366_folding [cell envelope] => r 1453 14 fwd complex [cytoplasm]

8180. r_1453_14_rvs_complex_formation
   KLMA_20366_folding [cell envelope] => r 1453 14 rvs complex [cytoplasm]

8181. r_1454_3_fwd_complex_formation
   KLMA_20366_folding [cell envelope] => r 1454 3 fwd complex [cytoplasm]

8182. r_1454_3_rvs_complex_formation
   KLMA_20366_folding [cell envelope] => r 1454 3 rvs complex [cytoplasm]

8183. r_1456_3_fwd_complex_formation
   KLMA_20366_folding [cell envelope] => r 1456 3 fwd complex [cytoplasm]

8184. r_1456_3_rvs_complex_formation
   KLMA_20366_folding [cell envelope] => r 1456 3 rvs complex [cytoplasm]

8185. r_1458_14_fwd_complex_formation
   KLMA_20366_folding [cell envelope] => r 1458 14 fwd complex [cytoplasm]

8186. r_1458_14_rvs_complex_formation
   KLMA_20366_folding [cell envelope] => r 1458 14 rvs complex [cytoplasm]

8187. r_1459_15_fwd_complex_formation
   KLMA_20366_folding [cell envelope] => r 1459 15 fwd complex [cytoplasm]

8188. r_1459_15_rvs_complex_formation
   KLMA_20366_folding [cell envelope] => r 1459 15 rvs complex [cytoplasm]

8189. r_1460_16_fwd_complex_formation
   KLMA_20366_folding [cell envelope] => r 1460 16 fwd complex [cytoplasm]

8190. r_1460_16_rvs_complex_formation
   KLMA_20366_folding [cell envelope] => r 1460 16 rvs complex [cytoplasm]

8191. r_1462_6_fwd_complex_formation
   KLMA_20366_folding [cell envelope] => r 1462 6 fwd complex [cytoplasm]

8192. r_1462_6_rvs_complex_formation
   KLMA_20366_folding [cell envelope] => r 1462 6 rvs complex [cytoplasm]

8193. r_1463_6_fwd_complex_formation
   KLMA_20366_folding [cell envelope] => r 1463 6 fwd complex [cytoplasm]

8194. r_1463_6_rvs_complex_formation
   KLMA_20366_folding [cell envelope] => r 1463 6 rvs complex [cytoplasm]

8195. r_1464_16_fwd_complex_formation
   KLMA_20366_folding [cell envelope] => r 1464 16 fwd complex [cytoplasm]

8196. r_1464_16_rvs_complex_formation
   KLMA_20366_folding [cell envelope] => r 1464 16 rvs complex [cytoplasm]

8197. r_1465_14_fwd_complex_formation
   KLMA_20366_folding [cell envelope] => r 1465 14 fwd complex [cytoplasm]

8198. r_1465_14_rvs_complex_formation
   KLMA_20366_folding [cell envelope] => r 1465 14 rvs complex [cytoplasm]

8199. r_1468_14_fwd_complex_formation
   KLMA_20366_folding [cell envelope] => r 1468 14 fwd complex [cytoplasm]

8200. r_1468_14_rvs_complex_formation
   KLMA_20366_folding [cell envelope] => r 1468 14 rvs complex [cytoplasm]

8201. r_1469_14_fwd_complex_formation
   KLMA_20366_folding [cell envelope] => r 1469 14 fwd complex [cytoplasm]

8202. r_1469_14_rvs_complex_formation
   KLMA_20366_folding [cell envelope] => r 1469 14 rvs complex [cytoplasm]

8203. r_1470_6_fwd_complex_formation
   KLMA_20366_folding [cell envelope] => r 1470 6 fwd complex [cytoplasm]

8204. r_1470_6_rvs_complex_formation
   KLMA_20366_folding [cell envelope] => r 1470 6 rvs complex [cytoplasm]

8205. r_1471_15_fwd_complex_formation
   KLMA_20366_folding [cell envelope] => r 1471 15 fwd complex [cytoplasm]

8206. r_1471_15_rvs_complex_formation
   KLMA_20366_folding [cell envelope] => r 1471 15 rvs complex [cytoplasm]

8207. r_1472_15_fwd_complex_formation
   KLMA_20366_folding [cell envelope] => r 1472 15 fwd complex [cytoplasm]

8208. r_1472_15_rvs_complex_formation
   KLMA_20366_folding [cell envelope] => r 1472 15 rvs complex [cytoplasm]

8209. r_1473_14_fwd_complex_formation
   KLMA_20366_folding [cell envelope] => r 1473 14 fwd complex [cytoplasm]

8210. r_1473_14_rvs_complex_formation
   KLMA_20366_folding [cell envelope] => r 1473 14 rvs complex [cytoplasm]

8211. r_1474_14_fwd_complex_formation
   KLMA_20366_folding [cell envelope] => r 1474 14 fwd complex [cytoplasm]

8212. r_1474_14_rvs_complex_formation
   KLMA_20366_folding [cell envelope] => r 1474 14 rvs complex [cytoplasm]

8213. r_1475_14_fwd_complex_formation
   KLMA_20366_folding [cell envelope] => r 1475 14 fwd complex [cytoplasm]

8214. r_1475_14_rvs_complex_formation
   KLMA_20366_folding [cell envelope] => r 1475 14 rvs complex [cytoplasm]

8215. r_1501_1_fwd_complex_formation
   KLMA_20366_folding [cell envelope] => r 1501 1 fwd complex [cytoplasm]

8216. r_1501_1_rvs_complex_formation
   KLMA_20366_folding [cell envelope] => r 1501 1 rvs complex [cytoplasm]

8217. r_1502_fwd_complex_formation
   KLMA_20366_folding [cell envelope] => r 1502 fwd complex [cytoplasm]

8218. r_1502_rvs_complex_formation
   KLMA_20366_folding [cell envelope] => r 1502 rvs complex [cytoplasm]

8219. KLMA_20368_Post_translation_PSTA_sec_BIP_NEFS_complex
   8 ATP [cytoplasm] + 8 H2O [cytoplasm] + KLMA 20368 translocate 3 [cytoplasm] => 8 H+ [cytoplasm] + 8 ADP [cytoplasm] + 8 phosphate [cytoplasm] + KLMA_20368 [endoplasmic reticulum]

8220. KLMA_20368_ERADM_sec_Sbh1p_Sss1p_Ssh1p_Cdc48p_Ubx2p_Ufd1p_Npl4p_complex
   8 Ubiquitin for Transfer [cytoplasm] + KLMA_20368_misf_G5 [endoplasmic reticulum] => 8 Ubiquitin [cytoplasm] + KLMA 20368 misf G6 [cytoplasm]

8221. KLMA 20368 mature GLER COPI formation Arf1p Gea1p Gea2p Rer1p Erd2p Cop1p Sec26p Sec27p Sec21p Ret2p Sec28p Ret3p
   2 H2O [cytoplasm] + 2 GTP [cytoplasm] + KLMA 20368 mature[Golgi] [Golgi] => 2 H+ [cytoplasm] + 2 phosphate [cytoplasm] + 2 GDP [cytoplasm] + KLMA 20368 mature COPI G1 [cytoplasm]

8222. KLMA 20368 mature GLER COPI uncoating and fission Rer1p Ret2p Cop1p Sec27p Sec21p Bet1p
   KLMA 20368 mature COPI G1 [cytoplasm] => KLMA_20368_mature [endoplasmic reticulum]

8223. KLMA_20402 Signal peptidase
   H2O [cytoplasm] + KLMA 20402 translocate 3 [cytoplasm] => KLMA_20402 [endoplasmic reticulum] + KLMA_20402_sp [endoplasmic reticulum]

8224. KLMA_20402_export sp to cytosol
   KLMA_20402_sp [endoplasmic reticulum] => KLMA 20402 sp [cytoplasm]

8225. KLMA_20402_M9_Survaliancecplx formation of misfoled protein_Yos9p_Hrd1p_Hrd3p
   8 Ubiquitin for Transfer [cytoplasm] + KLMA_20402_M9_misf_G5 [endoplasmic reticulum] => 8 Ubiquitin [cytoplasm] + KLMA 20402 M9 misf G6 [cytoplasm]

8226. KLMA 20402 M9 ERAD sec Dsk2p Rad23p Png1p Uba1p complex
   KLMA 20402 M9 misf G6 [cytoplasm] => 2 N-acetyl-alpha-D-glucosamine 1-phosphate [cytoplasm] + 7 D-mannose [endoplasmic reticulum] + KLMA 20402 misfolding [cytoplasm]

8227. KLMA 20402 M8 GNG G4 mature LDSV Arf1p Sec3p Sec5p Sec6p Sec8p Sec10p Sec15p Exo70p Exo84p Sec4p Chc1p Clc1p
   H2O [cytoplasm] + GTP [cytoplasm] + KLMA 20402 M8 GNG G4 mature[Golgi] [Golgi] => H+ [cytoplasm] + phosphate [cytoplasm] + GDP [cytoplasm] + KLMA_20402_folding [cell envelope]

8228. r_1321_11_fwd_complex_formation
   KLMA_20402_folding [cell envelope] => r 1321 11 fwd complex [cytoplasm]

8229. r_1321_11_rvs_complex_formation
   KLMA_20402_folding [cell envelope] => r 1321 11 rvs complex [cytoplasm]

8230. r_1323_11_fwd_complex_formation
   KLMA_20402_folding [cell envelope] => r 1323 11 fwd complex [cytoplasm]

8231. r_1323_11_rvs_complex_formation
   KLMA_20402_folding [cell envelope] => r 1323 11 rvs complex [cytoplasm]

8232. r_1324_11_fwd_complex_formation
   KLMA_20402_folding [cell envelope] => r 1324 11 fwd complex [cytoplasm]

8233. r_1324_11_rvs_complex_formation
   KLMA_20402_folding [cell envelope] => r 1324 11 rvs complex [cytoplasm]

8234. r_1331_11_fwd_complex_formation
   KLMA_20402_folding [cell envelope] => r 1331 11 fwd complex [cytoplasm]

8235. r_1331_11_rvs_complex_formation
   KLMA_20402_folding [cell envelope] => r 1331 11 rvs complex [cytoplasm]

8236. r_1334_11_fwd_complex_formation
   KLMA_20402_folding [cell envelope] => r 1334 11 fwd complex [cytoplasm]

8237. r_1334_11_rvs_complex_formation
   KLMA_20402_folding [cell envelope] => r 1334 11 rvs complex [cytoplasm]

8238. r_1335_11_fwd_complex_formation
   KLMA_20402_folding [cell envelope] => r 1335 11 fwd complex [cytoplasm]

8239. r_1335_11_rvs_complex_formation
   KLMA_20402_folding [cell envelope] => r 1335 11 rvs complex [cytoplasm]

8240. r_1336_11_fwd_complex_formation
   KLMA_20402_folding [cell envelope] => r 1336 11 fwd complex [cytoplasm]

8241. r_1336_11_rvs_complex_formation
   KLMA_20402_folding [cell envelope] => r 1336 11 rvs complex [cytoplasm]

8242. r_1337_11_fwd_complex_formation
   KLMA_20402_folding [cell envelope] => r 1337 11 fwd complex [cytoplasm]

8243. r_1337_11_rvs_complex_formation
   KLMA_20402_folding [cell envelope] => r 1337 11 rvs complex [cytoplasm]

8244. r_1338_11_fwd_complex_formation
   KLMA_20402_folding [cell envelope] => r 1338 11 fwd complex [cytoplasm]

8245. r_1338_11_rvs_complex_formation
   KLMA_20402_folding [cell envelope] => r 1338 11 rvs complex [cytoplasm]

8246. r_1339_11_fwd_complex_formation
   KLMA_20402_folding [cell envelope] => r 1339 11 fwd complex [cytoplasm]

8247. r_1339_11_rvs_complex_formation
   KLMA_20402_folding [cell envelope] => r 1339 11 rvs complex [cytoplasm]

8248. r_1343_11_fwd_complex_formation
   KLMA_20402_folding [cell envelope] => r 1343 11 fwd complex [cytoplasm]

8249. r_1343_11_rvs_complex_formation
   KLMA_20402_folding [cell envelope] => r 1343 11 rvs complex [cytoplasm]

8250. r_1344_11_fwd_complex_formation
   KLMA_20402_folding [cell envelope] => r 1344 11 fwd complex [cytoplasm]

8251. r_1344_11_rvs_complex_formation
   KLMA_20402_folding [cell envelope] => r 1344 11 rvs complex [cytoplasm]

8252. r_1350_11_fwd_complex_formation
   KLMA_20402_folding [cell envelope] => r 1350 11 fwd complex [cytoplasm]

8253. r_1350_11_rvs_complex_formation
   KLMA_20402_folding [cell envelope] => r 1350 11 rvs complex [cytoplasm]

8254. r_1355_11_fwd_complex_formation
   KLMA_20402_folding [cell envelope] => r 1355 11 fwd complex [cytoplasm]

8255. r_1355_11_rvs_complex_formation
   KLMA_20402_folding [cell envelope] => r 1355 11 rvs complex [cytoplasm]

8256. r_1382_12_fwd_complex_formation
   KLMA_20402_folding [cell envelope] => r 1382 12 fwd complex [cytoplasm]

8257. r_1382_12_rvs_complex_formation
   KLMA_20402_folding [cell envelope] => r 1382 12 rvs complex [cytoplasm]

8258. r_1390_11_fwd_complex_formation
   KLMA_20402_folding [cell envelope] => r 1390 11 fwd complex [cytoplasm]

8259. r_1390_11_rvs_complex_formation
   KLMA_20402_folding [cell envelope] => r 1390 11 rvs complex [cytoplasm]

8260. r_1398_11_fwd_complex_formation
   KLMA_20402_folding [cell envelope] => r 1398 11 fwd complex [cytoplasm]

8261. r_1398_11_rvs_complex_formation
   KLMA_20402_folding [cell envelope] => r 1398 11 rvs complex [cytoplasm]

8262. r_1426_10_fwd_complex_formation
   KLMA_20402_folding [cell envelope] => r 1426 10 fwd complex [cytoplasm]

8263. r_1426_10_rvs_complex_formation
   KLMA_20402_folding [cell envelope] => r 1426 10 rvs complex [cytoplasm]

8264. r_1434_10_fwd_complex_formation
   KLMA_20402_folding [cell envelope] => r 1434 10 fwd complex [cytoplasm]

8265. r_1434_10_rvs_complex_formation
   KLMA_20402_folding [cell envelope] => r 1434 10 rvs complex [cytoplasm]

8266. r_1562_11_fwd_complex_formation
   KLMA_20402_folding [cell envelope] => r 1562 11 fwd complex [cytoplasm]

8267. r_1562_11_rvs_complex_formation
   KLMA_20402_folding [cell envelope] => r 1562 11 rvs complex [cytoplasm]

8268. r_1568_11_fwd_complex_formation
   KLMA_20402_folding [cell envelope] => r 1568 11 fwd complex [cytoplasm]

8269. r_1568_11_rvs_complex_formation
   KLMA_20402_folding [cell envelope] => r 1568 11 rvs complex [cytoplasm]

8270. r_1569_11_fwd_complex_formation
   KLMA_20402_folding [cell envelope] => r 1569 11 fwd complex [cytoplasm]

8271. r_1569_11_rvs_complex_formation
   KLMA_20402_folding [cell envelope] => r 1569 11 rvs complex [cytoplasm]

8272. r_1585_11_fwd_complex_formation
   KLMA_20402_folding [cell envelope] => r 1585 11 fwd complex [cytoplasm]

8273. r_1585_11_rvs_complex_formation
   KLMA_20402_folding [cell envelope] => r 1585 11 rvs complex [cytoplasm]

8274. r_1586_11_fwd_complex_formation
   KLMA_20402_folding [cell envelope] => r 1586 11 fwd complex [cytoplasm]

8275. r_1586_11_rvs_complex_formation
   KLMA_20402_folding [cell envelope] => r 1586 11 rvs complex [cytoplasm]

8276. r_1588_11_fwd_complex_formation
   KLMA_20402_folding [cell envelope] => r 1588 11 fwd complex [cytoplasm]

8277. r_1588_11_rvs_complex_formation
   KLMA_20402_folding [cell envelope] => r 1588 11 rvs complex [cytoplasm]

8278. KLMA_20405 Signal peptidase
   H2O [cytoplasm] + KLMA 20405 translocate 3 [cytoplasm] => KLMA_20405 [endoplasmic reticulum] + KLMA_20405_sp [endoplasmic reticulum]

8279. KLMA_20405_export sp to cytosol
   KLMA_20405_sp [endoplasmic reticulum] => KLMA 20405 sp [cytoplasm]

8280. KLMA 20405 M9 ERADM sec Sbh1p Sss1p Ssh1p Cdc48p Ubx2p Ufd1p Npl4p complex
   8 Ubiquitin for Transfer [cytoplasm] + KLMA_20405_M9_misf_G5 [endoplasmic reticulum] => 8 Ubiquitin [cytoplasm] + KLMA 20405 M9 misf G6 [cytoplasm]

8281. KLMA 20405 M9 ERAD sec Dsk2p Rad23p Png1p Uba1p complex
   KLMA 20405 M9 misf G6 [cytoplasm] => 4 N-acetyl-alpha-D-glucosamine 1-phosphate [cytoplasm] + 14 D-mannose [endoplasmic reticulum] + KLMA 20405 misfolding [cytoplasm]

8282. KLMA 20405 M8 GNG G4 mature GLER COPI formation Arf1p Gea1p Gea2p Rer1p Erd2p Cop1p Sec26p Sec27p Sec21p Ret2p Sec28p Ret3p
   2 H2O [cytoplasm] + 2 GTP [cytoplasm] + KLMA 20405 M8 GNG G4 mature[Golgi] [Golgi] => 2 H+ [cytoplasm] + 2 phosphate [cytoplasm] + 2 GDP [cytoplasm] + KLMA 20405 M8 GNG G4 mature COPI G1 [cytoplasm]

8283. KLMA 20405 M8 GNG G4 mature GLER COPI uncoating and fission Rer1p Ret2p Cop1p Sec27p Sec21p Bet1p
   KLMA 20405 M8 GNG G4 mature COPI G1 [cytoplasm] => KLMA_20405_mature [endoplasmic reticulum]

8284. KLMA_20405_M8_GNG_G4_mature_GLER3_final demand
   KLMA_20405_mature [endoplasmic reticulum] => KLMA_20405_folding [endoplasmic reticulum membrane]

8285. r_0873_fwd_complex_formation
   KLMA_20405_folding [endoplasmic reticulum membrane] => r 0873 fwd complex [cytoplasm]

8286. r_0873_rvs_complex_formation
   KLMA_20405_folding [endoplasmic reticulum membrane] => r 0873 rvs complex [cytoplasm]

8287. Importing KLMA_20408 into n
   KLMA 20408 peptide [cytoplasm] => KLMA 20408 peptide [nucleus]

8288. export KLMA_20408 subunit from n
   KLMA 20408 subunit [nucleus] => KLMA 20408 subunit [cytoplasm]

8289. KLMA_20423 Signal peptidase
   H2O [cytoplasm] + KLMA 20423 translocate 3 [cytoplasm] => KLMA_20423 [endoplasmic reticulum] + KLMA_20423_sp [endoplasmic reticulum]

8290. KLMA_20423_export sp to cytosol
   KLMA_20423_sp [endoplasmic reticulum] => KLMA 20423 sp [cytoplasm]

8291. KLMA_20423_M9_Survaliancecplx formation of misfoled protein_Yos9p_Hrd1p_Hrd3p
   8 Ubiquitin for Transfer [cytoplasm] + KLMA_20423_M9_misf_G5 [endoplasmic reticulum] => 8 Ubiquitin [cytoplasm] + KLMA 20423 M9 misf G6 [cytoplasm]

8292. KLMA 20423 M9 ERAD sec Dsk2p Rad23p Png1p Uba1p complex
   KLMA 20423 M9 misf G6 [cytoplasm] => 2 N-acetyl-alpha-D-glucosamine 1-phosphate [cytoplasm] + 7 D-mannose [endoplasmic reticulum] + KLMA 20423 misfolding [cytoplasm]

8293. KLMA 20423 M8 GNG G4 mature LDSV Arf1p Sec3p Sec5p Sec6p Sec8p Sec10p Sec15p Exo70p Exo84p Sec4p Chc1p Clc1p
   H2O [cytoplasm] + GTP [cytoplasm] + KLMA 20423 M8 GNG G4 mature[Golgi] [Golgi] => H+ [cytoplasm] + phosphate [cytoplasm] + GDP [cytoplasm] + KLMA_20423_folding [cell envelope]

8294. r_1511_3_fwd_complex_formation
   KLMA_20423_folding [cell envelope] => r 1511 3 fwd complex [cytoplasm]

8295. r_1511_3_rvs_complex_formation
   KLMA_20423_folding [cell envelope] => r 1511 3 rvs complex [cytoplasm]

8296. r_1512_3_fwd_complex_formation
   KLMA_20423_folding [cell envelope] => r 1512 3 fwd complex [cytoplasm]

8297. r_1512_3_rvs_complex_formation
   KLMA_20423_folding [cell envelope] => r 1512 3 rvs complex [cytoplasm]

8298. r_1517_3_fwd_complex_formation
   KLMA_20423_folding [cell envelope] => r 1517 3 fwd complex [cytoplasm]

8299. r_1517_3_rvs_complex_formation
   KLMA_20423_folding [cell envelope] => r 1517 3 rvs complex [cytoplasm]

8300. r_1518_3_fwd_complex_formation
   KLMA_20423_folding [cell envelope] => r 1518 3 fwd complex [cytoplasm]

8301. r_1518_3_rvs_complex_formation
   KLMA_20423_folding [cell envelope] => r 1518 3 rvs complex [cytoplasm]

8302. r_1554_8_fwd_complex_formation
   KLMA_20423_folding [cell envelope] => r 1554 8 fwd complex [cytoplasm]

8303. r_1554_8_rvs_complex_formation
   KLMA_20423_folding [cell envelope] => r 1554 8 rvs complex [cytoplasm]

8304. r_1608_4_fwd_complex_formation
   KLMA_20423_folding [cell envelope] => r 1608 4 fwd complex [cytoplasm]

8305. r_1608_4_rvs_complex_formation
   KLMA_20423_folding [cell envelope] => r 1608 4 rvs complex [cytoplasm]

8306. r_1668_3_fwd_complex_formation
   KLMA_20423_folding [cell envelope] => r 1668 3 fwd complex [cytoplasm]

8307. r_1668_3_rvs_complex_formation
   KLMA_20423_folding [cell envelope] => r 1668 3 rvs complex [cytoplasm]

8308. r_1700_3_fwd_complex_formation
   KLMA_20423_folding [cell envelope] => r 1700 3 fwd complex [cytoplasm]

8309. r_1700_3_rvs_complex_formation
   KLMA_20423_folding [cell envelope] => r 1700 3 rvs complex [cytoplasm]

8310. KLMA_20424 Signal peptidase
   H2O [cytoplasm] + KLMA 20424 translocate 3 [cytoplasm] => KLMA_20424 [endoplasmic reticulum] + KLMA_20424_sp [endoplasmic reticulum]

8311. KLMA_20424_OG_EROG_Pmt2p_Pmt5p_Pmt1p_Pmt6p_Pmt4p_Pmt3p_complex ER O-glycosylation
   dolichyl D-mannosyl phosphate [endoplasmic reticulum] + KLMA_20424 [endoplasmic reticulum] => dolichyl phosphate[endoplasmic reticulum] + KLMA_20424_OG_M1 [endoplasmic reticulum]

8312. KLMA_20424_export sp to cytosol
   KLMA_20424_sp [endoplasmic reticulum] => KLMA 20424 sp [cytoplasm]

8313. KLMA_20424_OG_M1_Survaliancecplx formation of misfoled protein_Yos9p_Hrd1p_Hrd3p
   8 Ubiquitin for Transfer [cytoplasm] + KLMA_20424_OG_M1_misf_G5 [endoplasmic reticulum] => 8 Ubiquitin [cytoplasm] + KLMA 20424 OG M1 misf G6 [cytoplasm]

8314. KLMA 20424 OG M1 ERAD sec Dsk2p Rad23p Png1p Uba1p complex
   KLMA 20424 OG M1 misf G6 [cytoplasm] => D-mannose [endoplasmic reticulum] + KLMA 20424 misfolding [cytoplasm]

8315. KLMA 20424 OG M1 GOG G2 mature LDSV Arf1p Sec3p Sec5p Sec6p Sec8p Sec10p Sec15p Exo70p Exo84p Sec4p Chc1p Clc1p
   H2O [cytoplasm] + GTP [cytoplasm] + KLMA 20424 OG M1 GOG G2 mature[Golgi] [Golgi] => H+ [cytoplasm] + phosphate [cytoplasm] + GDP [cytoplasm] + KLMA_20424_folding [cell envelope]

8316. r_1223_10_complex_formation
   KLMA_20424_folding [cell envelope] => r 1223 10 complex [cytoplasm]

8317. r_1225_10_complex_formation
   KLMA_20424_folding [cell envelope] => r 1225 10 complex [cytoplasm]

8318. r_1227_9_complex_formation
   KLMA_20424_folding [cell envelope] => r 1227 9 complex [cytoplasm]

8319. r_1229_9_complex_formation
   KLMA_20424_folding [cell envelope] => r 1229 9 complex [cytoplasm]

8320. r_1231_9_complex_formation
   KLMA_20424_folding [cell envelope] => r 1231 9 complex [cytoplasm]

8321. r_1280_9_complex_formation
   KLMA_20424_folding [cell envelope] => r 1280 9 complex [cytoplasm]

8322. r_1287_9_complex_formation
   KLMA_20424_folding [cell envelope] => r 1287 9 complex [cytoplasm]

8323. r_1290_9_complex_formation
   KLMA_20424_folding [cell envelope] => r 1290 9 complex [cytoplasm]

8324. r_1300_8_complex_formation
   KLMA_20424_folding [cell envelope] => r 1300 8 complex [cytoplasm]

8325. r_1302_9_complex_formation
   KLMA_20424_folding [cell envelope] => r 1302 9 complex [cytoplasm]

8326. sec_SEC61C_complex_formation
   KLMA_60198_folding [endoplasmic reticulum membrane] + KLMA_20424_folding [cell envelope] + KLMA_80337_folding [endoplasmic reticulum membrane] => sec_SEC61C_complex [endoplasmic reticulum membrane]

8327. sec_SEC61SEC63C_complex_formation
   KLMA_60198_folding [endoplasmic reticulum membrane] + KLMA_20424_folding [cell envelope] + KLMA_10811_folding [endoplasmic reticulum] + KLMA_30456_folding [endoplasmic reticulum] + KLMA_80337_folding [endoplasmic reticulum membrane] + KLMA_10793_folding [endoplasmic reticulum membrane] + KLMA 50133 folding [cytoplasm] => sec_SEC61SEC63C_complex [endoplasmic reticulum membrane]

8328. KLMA_20433_Post_translation_PSTA_sec_BIP_NEFS_complex
   9 ATP [cytoplasm] + 9 H2O [cytoplasm] + KLMA 20433 translocate 3 [cytoplasm] => 9 H+ [cytoplasm] + 9 ADP [cytoplasm] + 9 phosphate [cytoplasm] + KLMA_20433 [endoplasmic reticulum]

8329. KLMA_20433_Survaliancecplx formation of misfoled protein_Yos9p_Hrd1p_Hrd3p
   8 Ubiquitin for Transfer [cytoplasm] + KLMA_20433_misf_G5 [endoplasmic reticulum] => 8 Ubiquitin [cytoplasm] + KLMA 20433 misf G6 [cytoplasm]

8330. KLMA 20433 mature LDSV Arf1p Sec3p Sec5p Sec6p Sec8p Sec10p Sec15p Exo70p Exo84p Sec4p Chc1p Clc1p
   H2O [cytoplasm] + GTP [cytoplasm] + KLMA 20433 mature[Golgi] [Golgi] => H+ [cytoplasm] + phosphate [cytoplasm] + GDP [cytoplasm] + KLMA_20433_folding [cell envelope]

8331. r_1592_complex_formation
   KLMA_20433_folding [cell envelope] => r 1592 complex [cytoplasm]

8332. r_1595_complex_formation
   KLMA_20433_folding [cell envelope] => r 1595 complex [cytoplasm]

8333. r_1675_complex_formation
   KLMA_20433_folding [cell envelope] => r 1675 complex [cytoplasm]

8334. r_1684_complex_formation
   KLMA_20433_folding [cell envelope] => r 1684 complex [cytoplasm]

8335. r_1692_complex_formation
   KLMA_20433_folding [cell envelope] => r 1692 complex [cytoplasm]

8336. r_1715_complex_formation
   KLMA_20433_folding [cell envelope] => r 1715 complex [cytoplasm]

8337. r_1718_complex_formation
   KLMA_20433_folding [cell envelope] => r 1718 complex [cytoplasm]

8338. KLMA_20462_Post_translation_PSTA_sec_BIP_NEFS_complex
   15 ATP [cytoplasm] + 15 H2O [cytoplasm] + KLMA 20462 translocate 3 [cytoplasm] => 15 H+ [cytoplasm] + 15 ADP [cytoplasm] + 15 phosphate [cytoplasm] + KLMA_20462 [endoplasmic reticulum]

8339. KLMA_20462_Survaliancecplx formation of misfoled protein_Yos9p_Hrd1p_Hrd3p
   8 Ubiquitin for Transfer [cytoplasm] + KLMA_20462_misf_G5 [endoplasmic reticulum] => 8 Ubiquitin [cytoplasm] + KLMA 20462 misf G6 [cytoplasm]

8340. KLMA 20462 mature LDSV Arf1p Sec3p Sec5p Sec6p Sec8p Sec10p Sec15p Exo70p Exo84p Sec4p Chc1p Clc1p
   H2O [cytoplasm] + GTP [cytoplasm] + KLMA 20462 mature[Golgi] [Golgi] => H+ [cytoplasm] + phosphate [cytoplasm] + GDP [cytoplasm] + KLMA_20462_folding [cell envelope]

8341. r_1396_6_complex_formation
   KLMA_20462_folding [cell envelope] => r 1396 6 complex [cytoplasm]

Subsystem: Transport